Reactions with no subsystem in Acinetobacter guillouiae CIP 63 46
Subsystem of AGORA2 Acinetobacter guillouiae CIP 63 46, a genome-scale metabolic model of Acinetobacter guillouiae CIP 63 46, version 2.01. It holds 20 reactions and 12 genes.

- ADP [cytosol] + 4 H+ [periplasm] + phosphate [cytosol] => ATP [cytosol] + H2O [cytosol] + 3 H+ [cytosol]. ATP synthase (four protons for one ATP), periplasmatic, no gene assigned.
- 2 H+ [cytosol] + 0.5 O2 [cytosol] + Ubiquinol-8 [cytosol] => H2O [cytosol] + 2 H+ [periplasm] + Ubiquinone-8 [cytosol]. cytochrome oxidase bd (ubiquinol-8: 2 protons), periplasmatic, no gene assigned.
- Reduced FMN + Isethionic acid + O2 => FMN + glycolaldehyde + H2O + H+ + Sulfite in the cytosol. FMNH2-dependent monooxygenase (EC 1.14.14.5), encoded by F981_RS01310 or F981_RS01410 or F981_RS01275 or F981_RS01355 or F981_RS16615.
- Reduced FMN + methanesulfonate + O2 => formaldehyde + FMN + H2O + H+ + Sulfite in the cytosol. FMNH2-dependent monooxygenase (methanesulfonate) (EC 1.14.14.34, 1.14.14.5, 1.14.14.), encoded by F981_RS16615 or F981_RS01310 or F981_RS01410 or F981_RS01275 or F981_RS01355.
- ethanesulfonate + Reduced FMN + O2 => Acetaldehyde + FMN + H2O + H+ + Sulfite in the cytosol. FMNH2-dependent monooxygenase (ethanesulfonate), encoded by F981_RS16615 or F981_RS01310 or F981_RS01410 or F981_RS01275 or F981_RS01355.
- butanesulfonate + Reduced FMN + O2 => Butanal + FMN + H2O + H+ + Sulfite in the cytosol. FMNH2-dependent monooxygenase (butanesulfonate) (EC 1.14.14.5), encoded by F981_RS16615 or F981_RS01355 or F981_RS01275 or F981_RS01410 or F981_RS01310.
- Reduced FMN + hexanesulfonate + O2 => FMN + H2O + H+ + hexanal + Sulfite in the cytosol. FMN-dependent monooxygenase (hexanesulfonate), encoded by F981_RS16615 or F981_RS01275 or F981_RS01355 or F981_RS01310 or F981_RS01410.
- Reduced FMN + O2 + sulfoacetate => FMN + glyoxylate + H2O + H+ + Sulfite in the cytosol. FMNH2-dependent monooxygenase (sulfoacetate), encoded by F981_RS01410 or F981_RS01310 or F981_RS01355 or F981_RS01275 or F981_RS16615.
- Reduced ferredoxin + NADP+ <=> Oxidized ferredoxin + H+ + NADPH in the cytosol. ferredoxin oxidoreductase (EC 1.18.1.2), encoded by F981_RS12080 or F981_RS14615.
- Hydrogen [cytosol] + 2 H+ [cytosol] + Ubiquinone-8 [cytosol] => 2 H+ [periplasm] + Ubiquinol-8 [cytosol]. hydrogenase (ubiquinone-8: 2 protons), periplasmatic, no gene assigned.
- H+ + NADH + Ubiquinone-8 => NAD+ + Ubiquinol-8 in the cytosol. NADH dehydrogenase (ubiquinone-8 ) (EC 1.6.5.3), encoded by F981_RS00180 or F981_RS08315.
- 4.5 H+ [cytosol] + NADH [cytosol] + Ubiquinone-8 [cytosol] => 3.5 H+ [periplasm] + NAD+ [cytosol] + Ubiquinol-8 [cytosol]. NADH dehydrogenase (ubiquinone-8 & 3.5 protons), periplasmatic, no gene assigned.
- 2-Demethylmenaquinone 8 + H+ + NADH => 2-Demethylmenaquinol 8 + NAD+ in the cytosol. NADH dehydrogenase (demethylmenaquinone-8 & 0 protons) (EC 1.6.5.3), encoded by F981_RS00180 or F981_RS08315.
- 2 H+ [cytosol] + Nitrate [cytosol] + Ubiquinol-8 [cytosol] => H2O [cytosol] + 2 H+ [periplasm] + Nitrite [cytosol] + Ubiquinone-8 [cytosol]. Nitrate reductase (Ubiquinol-8), periplasmatic, no gene assigned.
- 5 H+ + 3 NADH + Nitrite => 2 H2O + 3 NAD+ + Ammonium in the cytosol. nitrite Reductase (NADH) (EC 1.7.1.15), encoded by unknown gene and F981_RS12795 and (F981_RS12800 or F981_RS12805).
- 5 H+ + 3 NADPH + Nitrite => 2 H2O + 3 NADP+ + Ammonium in the cytosol. Nitrite reductase (NADP) (EC 1.7.1.4), encoded by F981_RS12800 or F981_RS12805.
- 2 H+ [cytosol] + Menaquinol 8 [cytosol] + 0.5 O2 [cytosol] => H2O [cytosol] + 2 H+ [periplasm] + Menaquinone 8 [cytosol]. cytochrome oxidase bd (menaquinol-8: 2 protons), periplasmatic, no gene assigned.
- H+ + Menaquinone 8 + NADH => Menaquinol 8 + NAD+ in the cytosol. NADH dehydrogenase (menaquinone-8 & 0 protons) (EC 1.6.5.3), encoded by F981_RS00180 or F981_RS08315.
- 2 H+ [cytosol] + Menaquinol 8 [cytosol] + Nitrate [cytosol] => H2O [cytosol] + 2 H+ [periplasm] + Menaquinone 8 [cytosol] + Nitrite [cytosol]. Nitrate reductase (Menaquinol-8), periplasmatic, no gene assigned.
- 0.0079397 10-Formyltetrahydrofolate + 0.0079397 2-Demethylmenaquinone 8 + 0.0079397 5-Methyltetrahydrofolate + 0.0079397 acyl carrier protein + 0.0018061 Peptidoglycan polymer (n subunits) + 0.0079397 Adenosylcobalamin + 0.26756 L-alanine + 0.0079397 S-Adenosyl-L-methionine + 0.1934 L-arginine + 0.14833 L-asparagine + 0.14833 L-aspartate + 41.2914 ATP + 0.0079397 calcium(2+) + 0.0079397 Chloride + 0.0085871 cardiolipin (tetraoctadecanoyl, n-C18:0) + 0.0085871 cardiolipin (14-methyl-hexadecanoyl, anteiso-C17) + 0.0085871 cardiolipin (15-methyl-hexadecanoyl, iso-C17) + 0.0079397 CoA + 0.0079397 Co2+ + 0.025039 core oligosaccharide lipid A + 0.026124 CTP + 0.0079397 Cu2+ + 0.056954 L-cysteine + 0.016475 dATP + 0.010401 dCTP + 0.010401 dGTP + DNA replication + 0.016475 dTTP + 0.0079397 FAD + 0.0079397 Fe2+ + 0.0079397 Fe3+ + 0.261 L-glutamine + 0.261 L-glutamate + 0.40933 Glycine + 0.0079397 Reduced glutathione + 0.042403 GTP + 41.257 H+ + 0.081948 L-histidine + 0.27043 L-isoleucine + 0.0079397 potassium + 0.02504 KDO(2)-lipid IV(A) with laurate + 0.34746 L-leucine + 0.3237 L-lysine + 0.1135 L-methionine + 0.0079397 magnesium + 0.0079397 Mn2+ + 0.0079397 Menaquinone 8 + 0.0079397 NAD+ + 0.0079397 NADP+ + 0.0085871 phosphatidylethanolamine (dioctadecanoyl, n-C18:0) + 0.0085871 Phosphatidylethanolamine (14-methyl-hexadecanoyl, anteiso-C17) + 0.0085871 Phosphatidylethanolamine (15-methyl-hexadecanoyl, iso-C17) + 0.0085871 Phosphatidylglycerol (dioctadecanoyl, n-C18:0) + 0.0085871 Phosphatidylglycerol (14-methyl-hexadecanoyl, anteiso-C17) + 0.0085871 Phosphatidylglycerol (15-methyl-hexadecanoyl, iso-C17) + 0.17619 L-phenylalanine + 0.0079397 Protoheme + 0.16103 L-proline + Protein biosynthesis + 0.0079397 Putrescine + 0.0079397 Pyridoxal 5-phosphate + 0.0079397 Ubiquinone-8 + 0.0079397 Riboflavin + RNA transcription + 0.21675 L-serine + 0.0079397 Siroheme + 0.0079397 sulfate + 0.0079397 Spermidine + 0.0079397 5,6,7,8-Tetrahydrofolate + 0.0079397 Thiamine diphosphate + 0.18684 L-threonine + 0.054496 L-tryptophan + 0.11104 L-tyrosine + 0.0018061 Undecaprenyl diphosphate + 0.028225 UTP + 0.30772 L-valine + 0.0079397 Zinc => 0.0072242 Peptidoglycan polymer (n-1 subunits) + 41.257 ADP + 0.0079397 apoprotein + Produced biomass + 0.0079397 Cobinamide + 0.0079397 5,6-Dimethylbenzimidazole + 45.354 H2O + 41.2491 phosphate + 0.1849 Diphosphate in the cytosol. bio1, no gene assigned.

Genes: F981_RS01310, F981_RS01410, F981_RS01275, F981_RS01355, F981_RS16615, F981_RS12080, F981_RS14615, F981_RS00180, F981_RS08315, F981_RS12795, F981_RS12800, F981_RS12805